Pseudomonas aeruginosa PAO1 SEED model (binfalse/BiVeS-SBML): Polyamine Metabolism
Organism: Pseudomonas aeruginosa PAO1
7 reactions and 9 genes.

reaction | equation | compartment | EC | gene rule | PMID
rxn00405: L-Arginine carboxy-lyase | L-Arginine + H+ => CO2 + Agmatine | cytosol | 4.1.1.19 | (peg.1347) or (peg.4519) or (peg.4836) | -
rxn01029: Agmatine iminohydrolase | H2O + Agmatine => NH3 + N-Carbamoylputrescine | cytosol | 3.5.3.12 | peg.293 | -
rxn00853: N-Carbamoylputrescine amidohydrolase | H2O + 2 H+ + N-Carbamoylputrescine => CO2 + NH3 + Putrescine | cytosol | 3.5.1.53 | peg.294 | -
rxn01406: S-Adenosylmethioninamine:putrescine 3-aminopropyltransferase | Putrescine + S-Adenosylmethioninamine <=> H+ + 5-Methylthioadenosine + Spermidine | cytosol | 2.5.1.16 | (peg.1688) or (peg.4772) | -
rxn00858: Agmatine amidinohydrolase | H2O + Agmatine <=> Urea + Putrescine | cytosol | 3.5.3.11 | peg.289 | -
rxn00127: S-Adenosyl-L-methionine carboxy-lyase | S-Adenosyl-L-methionine + H+ => CO2 + S-Adenosylmethioninamine | cytosol | 4.1.1.50 | peg.4771 | -
rxn00470: L-Ornithine carboxy-lyase | Ornithine + H+ => CO2 + Putrescine | cytosol | 4.1.1.17 | peg.4519 | -